Pathway: Integrated stress response (ISR) signaling pathway - Salmonella enterica subsp. enterica serovar Dublin
KEGG pathway sed04156
Organism: Salmonella enterica subsp. enterica serovar Dublin (Prokaryotes > Bacteria > Enterobacteria > Salmonella)
The steps and any description are KEGG's general ones. This genome's genes are matched to them by orthology.
Class: Cellular Processes > Cell growth and death

[Genes]
  dnaK (SeD_A0012): chaperone protein DnaK [K04043]
  groL (SeD_A4727): chaperonin GroL [K04077; EC 5.6.1.7]
  htpG (SeD_A0532): chaperone protein HtpG [K04079]
